One subsystem of AGORA2 Escherichia coli 2866350, a genome-scale metabolic model of Escherichia coli 2866350, version 2.01: 3 reactions and 3 genes.

1. 2-Isopentenyl-diphosphate:ATP delta2-isopentenyltransferase
   ATP + Dimethylallyl diphosphate + H+ <=> Isopentenyladenosine-5-triphosphate + Diphosphate  (cytosol)
   Genes: WP_000764731.1 or EC2866350_RS19270

2. O-Acetyl-L-serine acetate-lyase (adding N6-substituted adenine)
   O-Acetyl-L-serine + trans-Zeatin <=> Acetate + H+ + Lupinate  (cytosol)
   Genes: WP_001082232.1

3. 2-Isopentenyl-diphosphate:ADP delta2-isopentenyltransferase
   ADP + Dimethylallyl diphosphate + H+ <=> Isopnetenyladenosine-5-diphosphate + Diphosphate  (cytosol)
   Genes: WP_000764731.1 or EC2866350_RS19270

Subsystem: Zeatin biosynthesis